Gut microbiome atlas model msp_0651: Sulfur metabolism
Organism: Prevotella sp. Marseille-P4119 (metagenomic species pangenome msp_0651)
5 reactions.
The model file names no subsystems; reactions are grouped by the subsystem or pathway that their identifiers have in BiGG, VMH, KEGG or MetaCyc, so a group may be only a fragment of its pathway.

reaction | equation | compartment | EC | gene rule | PMID
rxn00360: 3'-Phospho-5'-adenylyl sulfate 3'(2')-phosphohydrolase | H2O + 3-phosphoadenylylsulfate => Phosphate + H+ + APS | cytosol | 3.1.3.7 | - | -
rxn00565: Sulfur:oxygen oxidoreductase | H2O + O2 + S => H+ + Sulfite | cytosol | 1.13.11.18 | - | -
rxn00623: hydrogen-sulfide:NADP+ oxidoreductase | 3 NADPH + 4 H+ + Sulfite => 3 H2O + 3 NADP + H2S | cytosol | 1.8.1.2, 1.8.2.2 | - | -
rxn01416: thiosulfate:cyanide sulfurtranserase | Sulfite + Thiocyanate => HCN + H2S2O3 | cytosol | 2.8.1.1 | - | -
rxn05239: adenosine 3',5'-bisphosphate,sulfite:oxidized-thioredoxin oxidoreductase | 3-phosphoadenylylsulfate + trdrd => Adenosine 3-5-bisphosphate + Sulfite + trdox | cytosol | 1.8.4.8 | - | -